Lysine metabolism in Enterococcus faecium E2039
Subsystem of AGORA2 Enterococcus faecium E2039, a genome-scale metabolic model of Enterococcus faecium E2039, version 2.01. It holds 7 reactions and 6 genes.

1. 4-hydroxy-tetrahydrodipicolinate synthase
   L-Aspartate 4-semialdehyde + Pyruvate <-> 4-hydroxy-tetrahydrodipicolinate + H2O + H+  (cytosol)
   Genes: 1138917.3.1811.peg

2. 4-hydroxy-tetrahydrodipicolinate reductase
   4-hydroxy-tetrahydrodipicolinate + H+ + NADH <-> H2O + NAD+ + 2,3,4,5-Tetrahydrodipicolinate  (cytosol)
   Genes: 1138917.3.1810.peg

3. L,L-diaminopimelate aminotransferase (irreversible)
   L-glutamate + H2O + H+ + 2,3,4,5-Tetrahydrodipicolinate -> LL-2,6-Diaminoheptanedioate + 2-Oxoglutarate  (cytosol)
   Genes: 1138917.3.1809.peg

4. diaminopimelate epimerase, EC 5.1.1.7
   LL-2,6-Diaminoheptanedioate <-> meso-2,6-Diaminoheptanedioate  (cytosol)
   Genes: OKA_RS15420

5. Acetyl-L,L-diaminopimelate aminotransferase, EC 2.6.1.-
   2-Oxoglutarate + N6-Acetyl-LL-2,6-diaminoheptanedioate <-> N Acetyl L 2 amino 6 oxopimelate + L-glutamate  (cytosol)
   Genes: 1138917.3.1806.peg

6. N-acetyl-L,L-diaminopimelate deacetylase irreversible
   H2O + N6-Acetyl-LL-2,6-diaminoheptanedioate -> LL-2,6-Diaminoheptanedioate + Acetate  (cytosol)
   Genes: 1138917.3.1812_17.peg

7. lysine decarboxylase, EC 4.1.1.18
   H+ + L-lysine -> 1,5-Diaminopentane + CO2  (cytosol)